Reactions with no subsystem in Streptomyces albus
Subsystem of Streptomyces albus (jmcamza/biotech-strains-gems), a genome-scale metabolic model of Streptomyces albus. It holds 22 reactions and 19 genes.

1. Arsenate reductase (thioredoxin), EC 1.20.4.4
   Arsenate + Reduced thioredoxin -> Arsenite + H2O + Oxidized thioredoxin  (cytosol)
   Genes: WP_040250523.1

2. 4 carboxymuconolactone decarboxylase, EC 4.1.1.44
   4-Carboxymuconolactone -> CO2 + H+ + 5-Oxo-4,5-dihydrofuran-2-acetate  (cytosol)

3. Oxygen Independent coproporphyrinogen-III oxidase
   2 S-Adenosyl-L-methionine + Coproporphyrinogen III + 2 NADPH + 2 Ferredoxin (oxidized form 4:2) -> 2 CO2 + 2 5'-Deoxyadenosine + 2 H+ + 2 L-Methionine + 2 NADP+ + Protoporphyrinogen IX + 2 Ferredoxin (reduced form 4:2)  (cytosol)
   Genes: WP_040248160.1

4. Biomass reaction
   0.000223 10-Formyltetrahydrofolate + 0.513689 L-Alanine + 0.000223 S-Adenosyl-L-methionine + 0.295792 L-Arginine + 0.241055 L-Asparagine + 0.241055 L-Aspartate + 54.1248 ATP + 0.005205 Calcium + 0.005205 Chloride + 0.000576 CoA + 0.0001 Co2+ + 0.133508 CTP + 0.000709 Cu2+ + 0.09158 L-Cysteine + 0.026166 DATP + 0.027017 DCTP + 0.027017 DGTP + 0.026166 DTTP + 0.000223 FAD + 0.006715 Fe2+ + 0.007808 Fe3+ + 0.26316 L-Glutamine + 0.26316 L-Glutamate + 0.612638 Glycine + 0.001 Glycerol teichoic acid n45 unlinked unsubstituted + 0.001 Glycerol teichoic acid n45 unlinked D ala substituted + 0.001 Glycerol teichoic acid n45 unlinked glucose substituted + 0.215096 GTP + 48.6015 H2O + 0.094738 L-Histidine + 0.290529 L-Isoleucine + 0.195193 Potassium + 0.450531 L-Leucine + 5e-05 Lipoteichoic acid n24 linked glucose substituted + 5e-05 Lipoteichoic acid n24 linked N acetyl D glucosamine + 5e-05 Lipoteichoic acid n24 linked D alanine substituted + 5e-05 Lipoteichoic acid n24 linked unsubstituted + 0.343161 L-Lysine + 0.153686 L-Methionine + 0.008675 Magnesium + 0.000223 5,10-Methylenetetrahydrofolate + 0.000691 Mn2+ + 0.0001 Menaquinol 8 + 0.001831 NAD+ + 0.000447 NADP+ + 0.01 Peptidoglycan subunit of Bacillus subtilis + 0.185265 L-Phenylalanine + 0.221055 L-Proline + 0.000223 Pyridoxal 5'-phosphate + 0.000223 Riboflavin + 0.215792 L-Serine + 0.004338 Sulfate + 0.000223 5,6,7,8-Tetrahydrofolate + 0.000223 Thiamine diphosphate + 0.253687 L-Threonine + 0.056843 L-Tryptophan + 0.137896 L-Tyrosine + 0.144104 UTP + 0.423162 L-Valine + 0.000341 Zinc -> 53.95 ADP + 53.95 H+ + 53.9457 Phosphate + 0.773903 Diphosphate  (cytosol)

5. Cysteine lyase (nadph)
   L-Cysteine + H+ + NADPH -> L-Alanine + Hydrogen sulfide + NADP+  (cytosol)
   Genes: WP_063778709.1

6. 3 hydroxyacyl CoA dehydratase  3 hydroxydodecanoyl CoA
   (S)-3-Hydroxydodecanoyl-CoA <-> H2O + Trans Dodec 2 enoyl CoA  (cytosol)
   Genes: WP_040255459.1 or WP_040257967.1

7. NAD(P)H-flavin oxidoreductase, EC 1.5.1.39
   Reduced FMN + NADP+ -> FMN + H+ + NADPH  (cytosol)
   Genes: WP_052482438.1

8. 3 hydroxyacyl CoA dehydrogenase  acetoacetyl CoA
   Acetoacetyl-CoA + H+ + NADH <-> NAD+ + S 3 Hydroxybutyryl CoA  (cytosol)
   Genes: WP_040248271.1

9. 3 hydroxyacyl CoA dehydratase  3 hydroxybutanoyl CoA
   S 3 Hydroxybutyryl CoA <-> Crotonoyl-CoA + H2O  (cytosol)
   Genes: WP_040255459.1 or WP_040257967.1

10. HOPNTAL3, EC 4.1.3.39
   4-Hydroxy-2-oxopentanoate -> Acetaldehyde + Pyruvate  (cytosol)
   Genes: WP_040255866.1

11. Acetohydroxy acid isomeroreductase, EC 1.1.1.86
   (S)-2-Acetolactate + H+ + NADPH -> (R)-2,3-Dihydroxy-3-methylbutanoate + NADP+  (cytosol)
   Genes: WP_040247937.1

12. 3-ketoacyl-CoA thiolase, EC 2.3.1.9
   3-Oxohexanoyl-CoA + CoA -> Acetyl-CoA + Butanoyl-CoA  (cytosol)
   Genes: WP_040245894.1 or WP_040249496.1 or WP_040255455.1 or WP_052482270.1

13. Hydroxymethylglutaryl CoA synthase (ir), EC 2.3.3.10
   Acetoacetyl-CoA + Acetyl-CoA + H2O -> CoA + H+ + Hydroxymethylglutaryl CoA C27H39N7O20P3S  (cytosol)

14. 3-ketoacyl-CoA thiolase, EC 2.3.1.9
   3-Oxooctanoyl-CoA + CoA -> Acetyl-CoA + Hexanoyl-CoA (n-C6:0CoA)  (cytosol)
   Genes: WP_040245894.1 or WP_040249496.1 or WP_040255455.1 or WP_052482270.1

15. 3-ketoacyl-CoA thiolase, EC 2.3.1.9
   3-Oxodecanoyl-CoA + CoA -> Acetyl-CoA + Octanoyl-CoA (n-C8:0CoA)  (cytosol)
   Genes: WP_040245894.1 or WP_040249496.1 or WP_040255455.1 or WP_052482270.1

16. 3-ketoacyl-CoA thiolase, EC 2.3.1.9
   3-Oxododecanoyl-CoA + CoA -> Acetyl-CoA + Decanoyl-CoA (n-C10:0CoA)  (cytosol)
   Genes: WP_040245894.1 or WP_040249496.1 or WP_040255455.1 or WP_052482270.1

17. 3-ketoacyl-CoA thiolase, EC 2.3.1.9
   3-Oxotetradecanoyl-CoA + CoA -> Acetyl-CoA + Dodecanoyl-CoA (n-C12:0CoA)  (cytosol)
   Genes: WP_040245894.1 or WP_040249496.1 or WP_040255455.1 or WP_052482270.1

18. 3-ketoacyl-CoA thiolase, EC 2.3.1.9
   3-Oxohexadecanoyl-CoA + CoA -> Acetyl-CoA + Tetradecanoyl-CoA (n-C14:0CoA)  (cytosol)
   Genes: WP_040245894.1 or WP_040249496.1 or WP_040255455.1 or WP_052482270.1

19. NADH oxidase, EC 1.6.3.3
   H+ + NADH + O2 -> Hydrogen peroxide + NAD+  (cytosol)
   Genes: WP_063778693.1 and WP_078845050.1

20. Phosphoglycerate kinase
   3-Phospho-D-glyceroyl phosphate + ADP <-> 3-Phospho-D-glycerate + ATP  (cytosol)
   Genes: WP_040254600.1

21. Phosphoglycerate mutase, EC 5.4.2.12
   3-Phospho-D-glycerate <-> D-Glycerate 2-phosphate  (cytosol)
   Genes: WP_040258209.1 or WP_052482153.1

22. PPGKr, EC 3.1.3.9
   D-Glucose 6-phosphate + H2O -> D-Glucose + Phosphate  (cytosol)
   Genes: WP_040248868.1